Path2Models BMID000000141120: One carbon pool by folate
Organism: Roseobacter litoralis (strain ATCC 49566 / DSM 6996 / JCM 21268 / NBRC 15278 / OCh 149)
27 reactions and 35 genes.
The model assigns no subsystems; reactions are grouped by the KEGG pathway of their KEGG reaction, so a group may be only a fragment of its pathway. Arrows are two-way because the pipeline did not curate directions.

1. 5,10-Methylenetetrahydrofolate:dUMP C-methyltransferase, EC 2.1.1.45
   (6R)-5,10-methylenetetrahydrofolate + dUMP <=> dTMP + dihydrofolate(2-)  (intracellular)
   Genes: RLO149_c009700 or MetaCyc_GJEH_965_MONOMER

2. 5,6,7,8-tetrahydrofolate:NAD+ oxidoreductase, EC 1.5.1.3
   H(+) + NADH(2-) + dihydrofolate(2-) <=> (6S)-5,6,7,8-tetrahydrofolate + NAD(+)  (intracellular)
   Genes: RLO149_c009710

3. dihydrofolate:NAD+ oxidoreductase, EC 1.5.1.3
   H(+) + NADH(2-) + folate <=> dihydrofolate(2-) + NAD(+)  (intracellular)
   Genes: RLO149_c009710

4. 5,6,7,8-tetrahydrofolate:NADP+ oxidoreductase, EC 1.5.1.3
   H(+) + dihydrofolate(2-) + NADPH <=> NADP(+) + (6S)-5,6,7,8-tetrahydrofolate  (intracellular)
   Genes: RLO149_c009710 or MetaCyc_GJEH_966_MONOMER

5. dihydrofolate:NADP+ oxidoreductase, EC 1.5.1.3
   H(+) + NADPH + folate <=> dihydrofolate(2-) + NADP(+)  (intracellular)
   Genes: RLO149_c009710

6. 5-methyltetrahydrofolate:NADP+ oxidoreductase, EC 1.5.1.20, 1.7.99.5
   H(+) + (6R)-5,10-methylenetetrahydrofolate + NADPH <=> 5-methyltetrahydrofolate(2-) + NADP(+)  (intracellular)
   Genes: RLO149_c013780 or RLO149_c029580

7. 5-Methyltetrahydrofolate:L-homocysteine S-methyltransferase, EC 2.1.1.13, 2.1.1.14
   L-methionine zwitterion + (6S)-5,6,7,8-tetrahydrofolate <=> homocysteine zwitterion + 5-methyltetrahydrofolate(2-)  (intracellular)
   Genes: RLO149_c008010 or RLO149_c008020 or RLO149_c013770 or RLO149_c022580 or RLO149_c004940 or MetaCyc_GJEH_2242_MONOMER or MetaCyc_GJEH_2243_MONOMER or MetaCyc_GJEH_801_MONOMER or MetaCyc_GJEH_802_MONOMER

8. 5-methyltetrahydrofolate:NAD+ oxidoreductase, EC 1.5.1.20
   H(+) + NADH(2-) + (6R)-5,10-methylenetetrahydrofolate <=> 5-methyltetrahydrofolate(2-) + NAD(+)  (intracellular)
   Genes: RLO149_c013780 or RLO149_c029580 or MetaCyc_GJEH_2942_MONOMER

9. 5-methyltetrahydrofolate:ferredoxin oxidoreductase, EC 1.5.7.1
   2 H(+) + 2 reduced ferredoxin + (6R)-5,10-methylenetetrahydrofolate <=> 2 oxidized ferredoxin + 5-methyltetrahydrofolate(2-)  (intracellular)
   Genes: RLO149_c013780 or RLO149_c029580

10. Trimethylsulfonium:tetrahydrofolate N-methyltransferase, EC 2.1.1.19
   H(+) + 5-methyltetrahydrofolate(2-) + dimethyl sulfide <=> trimethylsulfonium + (6S)-5,6,7,8-tetrahydrofolate  (intracellular)

11. 10-Formyltetrahydrofolate:5'-phosphoribosylglycinamide formyltransferase, EC 2.1.2.2
   H(+) + N(2)-formyl-N(1)-(5-phospho-D-ribosyl)glycinamide(2-) + (6S)-5,6,7,8-tetrahydrofolate <=> 10-formyltetrahydrofolate(2-) + N(1)-(5-phospho-D-ribosyl)glycinamide(1-)  (intracellular)
   Genes: RLO149_c022640 or RLO149_c012460 or RLO149_c038840 or MetaCyc_GJEH_2248_MONOMER

12. 10-Formyltetrahydrofolate:5'-phosphoribosyl-5-amino-4-imidazolecarboxamide formyltransferase, EC 2.1.2.3
   10-formyltetrahydrofolate(2-) + 5-amino-1-(5-phospho-D-ribosyl)imidazole-4-carboxamide(2-) <=> 5-formamido-1-(5-phospho-D-ribosyl)imidazole-4-carboxamide(2-) + (6S)-5,6,7,8-tetrahydrofolate  (intracellular)
   Genes: RLO149_c038840 or RLO149_c012460 or RLO149_c022640 or MetaCyc_GJEH_3858_MONOMER

13. 5,10-Methylenetetrahydrofolate:glycine hydroxymethyltransferase, EC 2.1.2.1
   (6R)-5,10-methylenetetrahydrofolate + H2O + glycine <=> L-serine + (6S)-5,6,7,8-tetrahydrofolate  (intracellular)
   Genes: RLO149_c004470 or RLO149_c036790 or RLO149_c005760 or RLO149_c005880 or RLO149_c022350 or RLO149_c035590 or MetaCyc_GJEH_447_MONOMER or MetaCyc_GJEH_3656_MONOMER

14. S-aminomethyldihydrolipoylprotein:(6S)-tetrahydrofolate aminomethyltransferase (ammonia-forming), EC 2.1.2.10
   NH4(+) + dihydrolipoylprotein + (6R)-5,10-methylenetetrahydrofolate <=> (6S)-5,6,7,8-tetrahydrofolate + S(8)-aminomethyldihydrolipoylprotein  (intracellular)
   Genes: RLO149_c005760 or RLO149_c005880 or RLO149_c022350 or RLO149_c035590 or RLO149_c004470 or RLO149_c036790

15. R04326, EC 2.1.2.2
   H2O + N(1)-(5-phospho-D-ribosyl)glycinamide(1-) + (6R)-5,10-methenyltetrahydrofolate <=> 2 H(+) + N(2)-formyl-N(1)-(5-phospho-D-ribosyl)glycinamide(2-) + (6S)-5,6,7,8-tetrahydrofolate  (intracellular)
   Genes: RLO149_c022640

16. 10-Formyltetrahydrofolate:L-methionyl-tRNA N-formyltransferase, EC 2.1.2.9
   (6S)-5,6,7,8-tetrahydrofolate + N-formylmethionyl-tRNA(fMet) <=> 10-formyltetrahydrofolate(2-) + Met-tRNA(Met)  (intracellular)
   Genes: RLO149_c034460

17. 5,10-Methenyltetrahydrofolate 5-hydrolase (decyclizing), EC 3.5.4.9, 6.3.4.3
   H2O + (6R)-5,10-methenyltetrahydrofolate <=> H(+) + 10-formyltetrahydrofolate(2-)  (intracellular)
   Genes: RLO149_c012480 or MetaCyc_GJEH_1239_MONOMER

18. Formate:tetrahydrofolate ligase (ADP-forming), EC 3.5.4.9, 6.3.4.3
   ATP + formate + (6S)-5,6,7,8-tetrahydrofolate <=> 10-formyltetrahydrofolate(2-) + ADP + phosphate  (intracellular)
   Genes: RLO149_c012460 or RLO149_c022640 or RLO149_c038840 or MetaCyc_GJEH_1237_MONOMER

19. 10-Formyltetrahydrofolate amidohydrolase, EC 3.5.1.10
   H2O + 10-formyltetrahydrofolate(2-) <=> H(+) + formate + (6S)-5,6,7,8-tetrahydrofolate  (intracellular)

20. 5,6,7,8-tetrahydrofolate:NAD+ oxidoreductase, EC 1.5.1.3
   2 H(+) + 2 NADH(2-) + folate <=> (6S)-5,6,7,8-tetrahydrofolate + 2 NAD(+)  (intracellular)
   Genes: RLO149_c009710

21. 5,10-methylenetetrahydrofolate:NAD+ oxidoreductase, EC 1.5.1.15, 1.5.1.5
   (6R)-5,10-methylenetetrahydrofolate + NAD(+) <=> NADH(2-) + (6R)-5,10-methenyltetrahydrofolate  (intracellular)
   Genes: RLO149_c012480 or MetaCyc_GJEH_1239_MONOMER

22. 5,10-methylenetetrahydrofolate:NADP+ oxidoreductase, EC 1.5.1.5
   (6R)-5,10-methylenetetrahydrofolate + NADP(+) <=> (6R)-5,10-methenyltetrahydrofolate + NADPH  (intracellular)
   Genes: RLO149_c012480 or MetaCyc_GJEH_1239_MONOMER

23. 5-Formyltetrahydrofolate cyclo-ligase (ADP-forming), EC 6.3.3.2
   H(+) + ATP + 5-Formyltetrahydrofolate <=> H(+) + (6R)-5,10-methenyltetrahydrofolate + ADP + phosphate  (intracellular)
   Genes: RLO149_c011560

24. S-Aminomethyldihydrolipoylprotein:(6S)-tetrahydrofolate aminomethyltransferase (ammonia-forming), EC 2.1.2.10
   H2O + (6R)-5,10-methenyltetrahydrofolate <=> H(+) + 5-Formyltetrahydrofolate  (intracellular)
   Genes: RLO149_c005760 or RLO149_c005880 or RLO149_c022350 or RLO149_c035590

25. 5,6,7,8-tetrahydrofolate:NADP+ oxidoreductase, EC 1.5.1.3
   2 H(+) + 2 NADPH + folate <=> 2 NADP(+) + (6S)-5,6,7,8-tetrahydrofolate  (intracellular)
   Genes: RLO149_c009710

26. 5-Formiminotetrahydrofolate:L-glutamate N-formiminotransferase, EC 2.1.2.5, 4.3.1.4
   L-glutamate + 5-formimidoyltetrahydrofolate(2-) <=> N-formimidoyl-L-glutamate(1-) + (6S)-5,6,7,8-tetrahydrofolate  (intracellular)
   Genes: RLO149_c007710

27. 5,10-Methylenetetrahydrofolate:D-alanine 2-hydroxymethyltransferase, EC 2.1.2.7
   D-alanine zwitterion + (6R)-5,10-methylenetetrahydrofolate + H2O <=> 2-methylserine zwitterion + (6S)-5,6,7,8-tetrahydrofolate  (intracellular)
   Genes: RLO149_c004470 or RLO149_c005760 or RLO149_c005880 or RLO149_c022350 or RLO149_c035590 or RLO149_c036790

Genes: RLO149_c022640, RLO149_c012460, RLO149_c038840, MetaCyc_GJEH_2248_MONOMER, MetaCyc_GJEH_3858_MONOMER, RLO149_c009700, MetaCyc_GJEH_965_MONOMER, RLO149_c004470, RLO149_c036790, RLO149_c005760, RLO149_c005880, RLO149_c022350, RLO149_c035590, MetaCyc_GJEH_447_MONOMER, MetaCyc_GJEH_3656_MONOMER, RLO149_c008010, RLO149_c008020, RLO149_c013770, RLO149_c022580, RLO149_c004940, MetaCyc_GJEH_2242_MONOMER, MetaCyc_GJEH_2243_MONOMER, MetaCyc_GJEH_801_MONOMER, MetaCyc_GJEH_802_MONOMER, RLO149_c009710, MetaCyc_GJEH_966_MONOMER, RLO149_c013780, RLO149_c029580, MetaCyc_GJEH_2942_MONOMER, RLO149_c012480, MetaCyc_GJEH_1239_MONOMER, RLO149_c011560, RLO149_c034460, MetaCyc_GJEH_1237_MONOMER, RLO149_c007710